Reactions with no subsystem in Erwinia billingiae (strain Eb661) (part 5 of 6)
Subsystem of Path2Models BMID000000141776, a genome-scale metabolic model of Erwinia billingiae (strain Eb661). It holds 906 reactions and 709 genes.

617. MNXR13278_i, EC 1.2.1.-, 1.2.1.22
   H2O + NADP(+) + (S)-lactaldehyde ⇌ 2 H(+) + (S)-lactate + NADPH  (intracellular)

618. MNXR63883_i, EC 1.1.1.91
   H(+) + NADPH + 4-nitrobenzaldehyde ⇌ NADP(+) + 4-nitrobenzyl alcohol  (intracellular)
   Genes: MetaCyc_GHYX_1198_MONOMER

619. MNXR61881_i, EC 1.1.1.91
   H(+) + an aromatic aldehyde + NADPH ⇌ phenol + NADP(+)  (intracellular)
   Genes: MetaCyc_GHYX_1198_MONOMER

620. R03979 (MNXR15511_i), EC 3.1.8.1
   H2O + aryl dialkyl phosphate ⇌ phenol + dialkyl phosphate  (intracellular)
   Genes: MetaCyc_GHYX_352_MONOMER

621. aryl-sulfate sulfohydrolase (MNXR59230_i), EC 3.1.6.1
   H(+) + phenol + sulfate ⇌ aryl sulfate + H2O  (intracellular)
   Genes: MetaCyc_GHYX_2975_MONOMER or MetaCyc_GHYX_3090_MONOMER

622. MNXR5499_i, EC 1.1.1.10
   H(+) + L-xylulose + NADPH ⇌ NADP(+) + xylitol  (intracellular)
   Genes: MetaCyc_GHYX_1905_MONOMER

623. MNXR62701_i
   H(+) + NADPH + selenodiglutathione(2-) ⇌ H(+) + NADP(+) + glutathione + glutathioselenol(1-)  (intracellular)

624. MNXR62703_i
   H(+) + NADPH + glutathioselenol(1-) ⇌ NADP(+) + glutathione + hydrogen selenide  (intracellular)

625. MNXR23659_i, EC 2.3.2.2
   hypoglycin A + glutathione ⇌ hypoglycin B + L-cysteinylglycine  (intracellular)
   Genes: MetaCyc_GHYX_900_MONOMER or MetaCyc_GHYX_4331_MONOMER or MetaCyc_GHYX_4617_MONOMER

626. MNXR63158_i, EC 2.5.1.18
   glutathione + 4-hydroxynon-2-enal ⇌ 4-hydroxy-2-nonenal-glutathione conjugate  (intracellular)
   Genes: MetaCyc_GHYX_142_MONOMER or MetaCyc_GHYX_383_MONOMER or MetaCyc_GHYX_637_MONOMER or MetaCyc_GHYX_941_MONOMER or MetaCyc_GHYX_1274_MONOMER or MetaCyc_GHYX_1997_MONOMER or MetaCyc_GHYX_1999_MONOMER or MetaCyc_GHYX_3167_MONOMER or MetaCyc_GHYX_4637_MONOMER or MetaCyc_GHYX_536_MONOMER

627. MNXR20437_i, EC 2.5.1.18
   glutathione + RX ⇌ HX + a glutathione-toxin conjugate  (intracellular)
   Genes: MetaCyc_GHYX_142_MONOMER or MetaCyc_GHYX_383_MONOMER or MetaCyc_GHYX_637_MONOMER or MetaCyc_GHYX_941_MONOMER or MetaCyc_GHYX_1274_MONOMER or MetaCyc_GHYX_1997_MONOMER or MetaCyc_GHYX_1999_MONOMER or MetaCyc_GHYX_3167_MONOMER or MetaCyc_GHYX_4637_MONOMER or MetaCyc_GHYX_536_MONOMER

628. MNXR61974_i, EC 2.5.1.18
   H(+) + 2,4-dinitrophenyl-S-glutathione + Cl(-) ⇌ 1-chloro-2,4-dinitrobenzene + glutathione  (intracellular)
   Genes: MetaCyc_GHYX_142_MONOMER or MetaCyc_GHYX_383_MONOMER or MetaCyc_GHYX_637_MONOMER or MetaCyc_GHYX_941_MONOMER or MetaCyc_GHYX_1274_MONOMER or MetaCyc_GHYX_1997_MONOMER or MetaCyc_GHYX_1999_MONOMER or MetaCyc_GHYX_3167_MONOMER or MetaCyc_GHYX_4637_MONOMER or MetaCyc_GHYX_536_MONOMER

629. MNXR20655_i, EC 1.8.4.-
   2 glutathione + an oxidized glutaredoxin ⇌ glutathione disulfide(2-) + a reduced glutaredoxin  (intracellular)

630. MNXR24028_i, EC 1.20.4.1
   H2O + arsenite(1-) + an oxidized glutaredoxin ⇌ a reduced glutaredoxin + arsenate(2-)  (intracellular)
   Genes: MetaCyc_GHYX_4934_MONOMER

631. MNXR37677_i, EC 2.4.2.1
   purine ribonucleoside + arsenate(2-) ⇌ ribose-1-arsenate + purine nucleobase  (intracellular)
   Genes: MetaCyc_GHYX_647_MONOMER

632. RXN-14029
   a purine 2'-deoxyribonucleoside: + phosphate ⇌ purine nucleobase + 2-deoxy-alpha-D-ribose 1-phosphate(2-)  (intracellular)
   Genes: MetaCyc_GHYX_647_MONOMER

633. MNXR37237_i, EC 2.4.2.1
   purine ribonucleoside + phosphate ⇌ alpha-D-ribose 1-phosphate(2-) + purine nucleobase  (intracellular)
   Genes: MetaCyc_GHYX_647_MONOMER

634. MNXR55873_i
   H(+) + ADP + alpha-D-ribose 1,5-bisphosphate ⇌ alpha-D-ribose 1-phosphate(2-) + ATP  (intracellular)

635. MNXR62674_i, EC 1.8.4.9
   3 H(+) + selenous acid + AMP + glutathione disulfide(2-) ⇌ 2 H(+) + adenosine 5'-phosphoselenate + 2 glutathione  (intracellular)

636. S-(2-Hydroxyacyl)glutathione hydrolase (MNXR59599_i), EC 3.1.2.6
   H2O + S-(2-hydroxyacyl)glutathione ⇌ glutathione + 2-hydroxy carboxylate  (intracellular)
   Genes: MetaCyc_GHYX_889_MONOMER

637. 5,6,7,8-tetrahydropteridine:NADP+ oxidoreductase (MNXR7654_i), EC 1.5.1.34
   H(+) + 6,7-dihydropteridine + NADPH ⇌ 5,6,7,8-tetrahydropteridine + NADP(+)  (intracellular)
   Genes: MetaCyc_GHYX_1516_MONOMER

638. MNXR20718_i, EC 1.-.-.-
   an oxidized nitroaromatic compound + NADPH ⇌ a reduced nitroaromatic compound + NADP(+)  (intracellular)
   Genes: MetaCyc_GHYX_1516_MONOMER

639. protein-dithiol:NADP+ oxidoreductase (MNXR7442_i), EC 1.8.1.8
   H(+) + [protein]-disulfide + NADPH ⇌ [protein]-dithiol + NADP(+)  (intracellular)
   Genes: MetaCyc_GHYX_454_MONOMER or MetaCyc_GHYX_3528_MONOMER

640. RXN-14050
   1-pyrroline-3-hydroxy-5-carboxylate + NADP(+) + 2 H2O ⇌ NADPH + H(+) + 4-hydroxy-L-glutamate: C5H8NO5  (intracellular)
   Genes: MetaCyc_GHYX_2692_MONOMER

641. O3-Acetyl-L-serine acetate-lyase (adding hydrogen sulfide) (MNXR15376_i), EC 2.5.1.47
   2 H(+) + acetate + L-selenocysteine zwitterion ⇌ H(+) + O-acetyl-L-serine zwitterion + hydrogen selenide  (intracellular)
   Genes: MetaCyc_GHYX_523_MONOMER or MetaCyc_GHYX_1061_MONOMER or MetaCyc_GHYX_3365_MONOMER or MetaCyc_GHYX_2129_MONOMER or MetaCyc_GHYX_3349_MONOMER

642. L-phenylalanine,tetrahydrobiopterin:oxygen oxidoreductase(4-hydroxylating) (MNXR4244_i), EC 1.14.16.1
   5,6,7,8-tetrahydrobiopterin + dioxygen + L-phenylalanine ⇌ 4a-hydroxytetrahydrobiopterin + L-tyrosine zwitterion  (intracellular)

643. MNXR22215_i
   2 Fe(2+) + 2 dioxygen ⇌ 2 Fe(3+) + 2 superoxide  (intracellular)

644. MNXR62621_i
   H(+) + Fe(2+) + hydrogen peroxide ⇌ Fe(3+) + H2O + hydroxyl  (intracellular)

645. MNXR62371_i
   H(+) + 8-oxo-GTP ⇌ GTP + hydroxyl  (intracellular)

646. MNXR62372_i
   H(+) + 8-oxo-dGTP ⇌ dGTP(3-) + hydroxyl  (intracellular)

647. RXN-13991
   a 7,8-dihydroxy-long-chain acyl-[acp]: + dioxygen + a reduced flavodoxin ⇌ 7-oxoheptanoyl-[acyl-carrier-protein]: + an n-alkanal + 2 H2O + an oxidized flavodoxin  (intracellular)

648. RXN-13834
   acyl-[acyl-carrier protein] + 2 a reduced flavodoxin + 3 dioxygen ⇌ a pimelyl-[acp] + an n-alkanal + 2 an oxidized flavodoxin + 3 H2O + H(+)  (intracellular)

649. RXN-13836
   a 7-hydroxy-long-chain acyl-[acp]: + a reduced flavodoxin + dioxygen ⇌ a 7,8-dihydroxy-long-chain acyl-[acp]: + an oxidized flavodoxin + H2O  (intracellular)

650. MNXR62049_i, EC 1.9.6.1
   nitrite + ferricytochrome ⇌ nitrate + ferrocytochrome  (intracellular)
   Genes: MetaCyc_GHYX_3588_MONOMER

651. MNXR22505_i, EC 4.3.2.1
   L-canavanine + fumarate(2-) ⇌ canavaninosuccinate  (intracellular)
   Genes: MetaCyc_GHYX_176_MONOMER or MetaCyc_GHYX_1453_MONOMER

652. O-acetyl-L-homoserine:methanethiol 3-amino-3-carboxypropyltransferase (MNXR585_i), EC 2.5.1.49, 4.2.99.10
   H(+) + acetate + L-methionine zwitterion ⇌ methanethiol + O-acetyl-L-homoserine zwitterion  (intracellular)
   Genes: MetaCyc_GHYX_2771_MONOMER

653. RXN-14007
   1-methylthio-xylulose 5-phosphate: C6H11O7PS + 2 H(+) ⇌ 1-deoxy-D-xylulose 5-phosphate(2-) + methanethiol  (intracellular)

654. MNXR20243_i, EC 2.5.1.-
   O-phosphonato-L-homoserine(2-) + L-cysteine zwitterion ⇌ L-cystathionine dizwitterion + phosphate  (intracellular)
   Genes: MetaCyc_GHYX_718_MONOMER or MetaCyc_GHYX_3571_MONOMER

655. MNXR21031_i
   (5-hydroxyindol-3-yl)acetaldehyde + L-cysteine zwitterion ⇌ 5-hydroxyindole thiazolidine carboxylate + H2O  (intracellular)

656. MNXR24150_i, EC 4.4.1.-
   H2O + 3-sulfino-L-alanine ⇌ L-alanine zwitterion + HSO(3)(-)  (intracellular)
   Genes: MetaCyc_GHYX_3654_MONOMER

657. MNXR23192_i
   H(+) + HSO(3)(-) ⇌ HSO(3)(-)  (intracellular)

658. MNXR61474_i, EC 1.8.4.12
   thioredoxin + a protein-L-methionine-(R)-S-oxide ⇌ thioredoxin disulfide + H2O + L-methionine zwitterion  (intracellular)
   Genes: MetaCyc_GHYX_2044_MONOMER or MetaCyc_GHYX_2483_MONOMER

659. MNXR61744_i, EC 3.4.11.18
   H2O + a protein with N-terminal methionine ⇌ L-methionine zwitterion + a peptide  (intracellular)
   Genes: MetaCyc_GHYX_845_MONOMER

660. MNXR63596_i, EC 1.8.4.11
   thioredoxin + a protein-L-methionine-(S)-S-oxide ⇌ thioredoxin disulfide + H2O + L-methionine zwitterion  (intracellular)
   Genes: MetaCyc_GHYX_2044_MONOMER

661. MNXR64198_i
   thioredoxin ⇌ thioredoxin disulfide + 2 e(-)  (intracellular)

662. 2'-Deoxyribonucleoside triphosphate:oxydized-thioredoxin 2'-oxidoreductase (MNXR7456_i), EC 1.17.4.2
   thioredoxin + ribonucleoside triphosphate ⇌ thioredoxin disulfide + H2O + 2'-deoxyribonucleoside triphosphate  (intracellular)
   Genes: MetaCyc_GHYX_4076_MONOMER

663. Deoxynucleoside triphosphate:DNA deoxynucleotidyltransferase (MNXR59141_i), EC 2.7.7.31, 2.7.7.49, 2.7.7.7
   2'-deoxyribonucleoside triphosphate + DNA ⇌ diphosphate(3-) + DNA  (intracellular)
   Genes: MetaCyc_GHYX_4929_MONOMER or MetaCyc_GHYX_4844_MONOMER or MetaCyc_GHYX_4845_MONOMER or MetaCyc_GHYX_1296_MONOMER or MetaCyc_GHYX_2610_MONOMER or MetaCyc_GHYX_2658_MONOMER or MetaCyc_GHYX_30_MONOMER or MetaCyc_GHYX_609_MONOMER or MetaCyc_GHYX_734_MONOMER or MetaCyc_GHYX_861_MONOMER or MetaCyc_GHYX_891_MONOMER or MetaCyc_GHYX_923_MONOMER or MetaCyc_GHYX_1087_MONOMER or MetaCyc_GHYX_1720_MONOMER or MetaCyc_GHYX_2550_MONOMER or MetaCyc_GHYX_4058_MONOMER or MetaCyc_GHYX_4663_MONOMER

664. MNXR61738_i, EC 3.2.2.21
   DNA + an alkylated nucleobase ⇌ an alkylated DNA + H2O  (intracellular)
   Genes: MetaCyc_GHYX_1367_MONOMER or MetaCyc_GHYX_4642_MONOMER

665. MNXR61647_i, EC 3.1.21.7
   H2O + DNA ⇌ a 5'-phospho terminated DNA + a 3'-hydroxy terminated DNA  (intracellular)
   Genes: MetaCyc_GHYX_255_MONOMER or MetaCyc_GHYX_296_MONOMER

666. MNXR36914_i, EC 3.2.2.23
   DNA + 2,6-diamino-5-formamido-4-hydroxypyrimidine ⇌ a DNA containing ring-opened 7-methylguanine + H2O  (intracellular)
   Genes: MetaCyc_GHYX_68_MONOMER

667. MNXR36856_i, EC 3.1.21.3
   ATP + DNA ⇌ ADP + a double stranded DNA with 5'-terminal phosphate + phosphate  (intracellular)
   Genes: MetaCyc_GHYX_4034_MONOMER

668. MNXR37948_i, EC 3.1.11.-
   DNA ⇌ a nucleoside monophosphate  (intracellular)
   Genes: MetaCyc_GHYX_4929_MONOMER

669. MNXR38002_i, EC 3.1.13.5
   a tRNA precursor with a short 3' extension ⇌ an uncharged tRNA + a nucleoside monophosphate  (intracellular)
   Genes: MetaCyc_GHYX_2507_MONOMER

670. MNXR38000_i, EC 2.7.7.56
   ribonucleoside diphosphate + an uncharged tRNA ⇌ a tRNA precursor with a short 3' extension + phosphate  (intracellular)
   Genes: MetaCyc_GHYX_3962_MONOMER or MetaCyc_GHYX_60_MONOMER

671. MNXR19665_i, EC 3.1.26.5
   a tRNA precursor with a 5' extension and a short 3' extension ⇌ a single-stranded RNA + a tRNA precursor with a short 3' extension  (intracellular)
   Genes: MetaCyc_GHYX_1981_MONOMER or MetaCyc_GHYX_2114_MONOMER or MetaCyc_GHYX_4666_MONOMER

672. MNXR19661_i, EC 3.1.26.12
   RNase E degradation substrate mRNA ⇌ a single-stranded RNA  (intracellular)
   Genes: MetaCyc_GHYX_1706_MONOMER or MetaCyc_GHYX_1981_MONOMER or MetaCyc_GHYX_2114_MONOMER

673. MNXR24321_i, EC 3.1.26.12
   RNase E mRNA processing substrate ⇌ RNase E processing product mRNA + a single-stranded RNA  (intracellular)
   Genes: MetaCyc_GHYX_1706_MONOMER or MetaCyc_GHYX_1981_MONOMER or MetaCyc_GHYX_2114_MONOMER

674. MNXR24322_i, EC 3.1.26.12
   5S rRNA + 2 a single-stranded RNA ⇌ 9S rRNA  (intracellular)
   Genes: MetaCyc_GHYX_1706_MONOMER or MetaCyc_GHYX_1981_MONOMER or MetaCyc_GHYX_2114_MONOMER

675. MNXR24308_i, EC 3.1.26.5
   a tRNA precursor with a 5' extension ⇌ a single-stranded RNA + an uncharged tRNA  (intracellular)
   Genes: MetaCyc_GHYX_1981_MONOMER or MetaCyc_GHYX_2114_MONOMER

676. MNXR24323_i, EC 3.1.26.12
   RNase G degradation substrate mRNA ⇌ 2 a single-stranded RNA  (intracellular)
   Genes: MetaCyc_GHYX_1706_MONOMER or MetaCyc_GHYX_1981_MONOMER or MetaCyc_GHYX_2114_MONOMER

677. MNXR19663_i, EC 3.1.26.3
   RNase III mRNA processing substrate ⇌ RNase III processing product mRNA + 2 a single-stranded RNA  (intracellular)
   Genes: MetaCyc_GHYX_1981_MONOMER or MetaCyc_GHYX_2114_MONOMER or MetaCyc_GHYX_3488_MONOMER

678. MNXR61640_i, EC 3.1.13.5
   a nucleoside monophosphate + polynucleotide ⇌ a tRNA precursor  (intracellular)
   Genes: MetaCyc_GHYX_2507_MONOMER

679. MNXR61653_i, EC 3.1.26.11
   H2O + a tRNA precursor ⇌ mature tRNA + a single-stranded oligoribonucleotide  (intracellular)
   Genes: MetaCyc_GHYX_4411_MONOMER

680. MNXR24844_i, EC 2.7.7.72
   ATP + a tRNA precursor + 2 CTP(3-) ⇌ 3 diphosphate(3-) + a tRNA containing a 3' CCA end  (intracellular)
   Genes: MetaCyc_GHYX_3962_MONOMER

681. MNXR63196_i, EC 6.3.4.19
   2 H(+) + diphosphate(3-) + AMP + a [tRNAIle2]-2-lysidine34 ⇌ a [tRNAIle2]-cytidine34 + ATP + L-lysinium(1+)  (intracellular)
   Genes: MetaCyc_GHYX_865_MONOMER

682. 8-oxo-dGTP diphosphohydrolase (MNXR57617_i), EC 3.6.1.55
   H(+) + H2O + 8-oxo-dGTP ⇌ 2 H(+) + diphosphate(3-) + 8-oxo-dGMP  (intracellular)
   Genes: MetaCyc_GHYX_767_MONOMER

683. MNXR3900_i, EC 3.6.1.-
   H2O + dATP ⇌ H(+) + diphosphate(3-) + dAMP  (intracellular)
   Genes: MetaCyc_GHYX_2575_MONOMER

684. MNXR63935_i, EC 2.5.1.75
   Dimethylallyl diphosphate + polynucleotide ⇌ diphosphate(3-) + a tRNA containing N6-dimethylallyladenosine  (intracellular)
   Genes: MetaCyc_GHYX_483_MONOMER

685. MNXR62135_i, EC 2.9.1.2
   selenophosphate + O-phospho-L-seryl-tRNA(Sec) ⇌ diphosphate(3-) + H2O + L-selenocysteinyl-tRNA(Sec)  (intracellular)
   Genes: MetaCyc_GHYX_523_MONOMER

686. MNXR20176_i, EC 6.3.4.15
   a biotinylated [BCCP monomer] + diphosphate(3-) + AMP ⇌ a [biotin-carboxyl-carrier protein monomer] + ATP + biotin  (intracellular)

687. MNXR63860_i, EC 2.7.7.77
   H(+) + MoO2-molybdopterin cofactor + GTP ⇌ diphosphate(3-) + Mo(VI)-molybdopterin guanine dinucleotide  (intracellular)
   Genes: MetaCyc_GHYX_26_MONOMER

688. MNXR2015_i, EC 6.2.1.3
   diphosphate(3-) + AMP + linoleoyl-CoA(4-) ⇌ CoA + linoleate + ATP  (intracellular)
   Genes: MetaCyc_GHYX_2508_MONOMER or MetaCyc_GHYX_3806_MONOMER

689. RXN66-483
   a 2-methyl branched 2,3,4-saturated fatty acid: + CoA + ATP ⇌ a 2-methyl branched 2,3,4-saturated fatty acyl-CoA: + diphosphate(3-) + AMP  (intracellular)
   Genes: MetaCyc_GHYX_2508_MONOMER or MetaCyc_GHYX_3806_MONOMER

690. MNXR2041_i, EC 6.2.1.2, 6.2.1.3
   diphosphate(3-) + AMP + octanoyl-CoA(4-) ⇌ CoA + ATP + octanoate  (intracellular)
   Genes: MetaCyc_GHYX_2508_MONOMER or MetaCyc_GHYX_3806_MONOMER

691. MNXR22988_i, EC 6.2.1.3
   diphosphate(3-) + AMP + acyl-CoA ⇌ CoA + ATP + oleate  (intracellular)
   Genes: MetaCyc_GHYX_2508_MONOMER or MetaCyc_GHYX_3806_MONOMER

692. MNXR22237_i, EC 3.1.1.1
   H2O + an all-trans-retinyl ester ⇌ oleate + all-trans-retinol  (intracellular)
   Genes: MetaCyc_GHYX_2080_MONOMER or MetaCyc_GHYX_4432_MONOMER or MetaCyc_GHYX_4307_MONOMER

693. MNXR2010_i, EC 6.2.1.3
   diphosphate(3-) + AMP + oleoyl-CoA(4-) ⇌ CoA + ATP + oleate  (intracellular)
   Genes: MetaCyc_GHYX_2508_MONOMER or MetaCyc_GHYX_3806_MONOMER

694. MNXR63945_i, EC 3.1.7.2
   H(+) + diphosphate(3-) + GTP ⇌ H(+) + guanosine 3'-diphosphate 5'-triphosphate + H2O  (intracellular)
   Genes: MetaCyc_GHYX_48_MONOMER

695. GTP:GTP guanylyltransferase (MNXR8828_i), EC 2.7.7.65
   2 diphosphate(3-) + c-di-GMP(2-) ⇌ 2 GTP  (intracellular)
   Genes: MetaCyc_GHYX_4730_MONOMER or MetaCyc_GHYX_4731_MONOMER or MetaCyc_GHYX_4736_MONOMER or MetaCyc_GHYX_4737_MONOMER or MetaCyc_GHYX_4738_MONOMER or MetaCyc_GHYX_4741_MONOMER or MetaCyc_GHYX_4777_MONOMER or MetaCyc_GHYX_4788_MONOMER or MetaCyc_GHYX_4802_MONOMER or MetaCyc_GHYX_4805_MONOMER or MetaCyc_GHYX_4817_MONOMER or MetaCyc_GHYX_380_MONOMER or MetaCyc_GHYX_1882_MONOMER or MetaCyc_GHYX_2674_MONOMER or MetaCyc_GHYX_2710_MONOMER or MetaCyc_GHYX_3418_MONOMER or MetaCyc_GHYX_3438_MONOMER or MetaCyc_GHYX_3813_MONOMER or MetaCyc_GHYX_3905_MONOMER

696. MNXR20434_i, EC 2.7.7.42
   ATP + a glutamine synthase ⇌ diphosphate(3-) + adenylyl-glutamine synthase  (intracellular)
   Genes: MetaCyc_GHYX_3959_MONOMER

697. MNXR14612_i, EC 2.7.7.48, 2.7.7.6
   diphosphate(3-) + RNA ⇌ RNA + ribonucleoside triphosphate  (intracellular)
   Genes: MetaCyc_GHYX_49_MONOMER or MetaCyc_GHYX_283_MONOMER or MetaCyc_GHYX_284_MONOMER or MetaCyc_GHYX_4202_MONOMER

698. MNXR17217_i, EC 2.7.7.56, 2.7.7.8
   RNA + ribonucleoside diphosphate ⇌ RNA + phosphate  (intracellular)
   Genes: MetaCyc_GHYX_3962_MONOMER or MetaCyc_GHYX_60_MONOMER or MetaCyc_GHYX_4088_MONOMER

699. MNXR61660_i, EC 3.1.27.1, 3.1.27.5
   RNA + H2O ⇌ a 3' phosphooligonucleotide + nucleoside 3'-phosphate  (intracellular)
   Genes: MetaCyc_GHYX_1981_MONOMER or MetaCyc_GHYX_2114_MONOMER

700. 3'-Ribonucleotide phosphohydrolase (MNXR56444_i), EC 3.1.3.31, 3.1.3.6
   H2O + nucleoside 3'-phosphate ⇌ ribonucleoside + phosphate  (intracellular)
   Genes: MetaCyc_GHYX_501_MONOMER

701. 5'-ribonucleotide phosphohydrolase (MNXR36394_i), EC 3.1.3.31, 3.1.3.5
   H2O + a nucleoside monophosphate ⇌ ribonucleoside + phosphate  (intracellular)
   Genes: MetaCyc_GHYX_3151_MONOMER or MetaCyc_GHYX_611_MONOMER or MetaCyc_GHYX_1101_MONOMER

702. Nucleoside-2',3'-cyclic-phosphate 3'-nucleotidohydrolase (MNXR56468_i), EC 3.1.4.16
   H2O + a nucleoside 2',3'-cyclic phosphate ⇌ H(+) + nucleoside 3'-phosphate  (intracellular)
   Genes: MetaCyc_GHYX_501_MONOMER or MetaCyc_GHYX_3962_MONOMER

703. MNXR36946_i, EC 3.6.1.19
   H2O + ribonucleoside triphosphate ⇌ H(+) + diphosphate(3-) + a nucleoside monophosphate  (intracellular)
   Genes: MetaCyc_GHYX_3631_MONOMER

704. MNXR38001_i, EC 3.1.13.5
   a tRNA precursor with a 5' extension and a short 3' extension ⇌ a tRNA precursor with a 5' extension + a nucleoside monophosphate  (intracellular)
   Genes: MetaCyc_GHYX_2507_MONOMER

705. MNXR37944_i, EC 3.1.13.1
   a tRNA precursor with a 5' extension and a long 3' trailer ⇌ a tRNA precursor with a 5' extension + a nucleoside monophosphate  (intracellular)
   Genes: MetaCyc_GHYX_2410_MONOMER

706. MNXR37999_i, EC 2.7.7.56
   ribonucleoside diphosphate + a tRNA precursor with a 5' extension ⇌ a tRNA precursor with a 5' extension and a short 3' extension + phosphate  (intracellular)
   Genes: MetaCyc_GHYX_3962_MONOMER or MetaCyc_GHYX_60_MONOMER

707. MNXR37998_i, EC 3.1.13.1
   a tRNA precursor with a 5' extension and a long 3' trailer ⇌ a tRNA precursor with a 5' extension and a short 3' extension + a nucleoside monophosphate  (intracellular)
   Genes: MetaCyc_GHYX_1981_MONOMER or MetaCyc_GHYX_2114_MONOMER or MetaCyc_GHYX_2410_MONOMER

708. MNXR24313_i, EC 3.1.26.12
   a polycistronic tRNA precursor ⇌ a tRNA precursor with a 5' extension and a short 3' extension + a polycistronic tRNA precursor  (intracellular)
   Genes: MetaCyc_GHYX_1706_MONOMER or MetaCyc_GHYX_1981_MONOMER or MetaCyc_GHYX_2114_MONOMER

709. MNXR24306_i, EC 3.1.26.12
   a polycistronic tRNA precursor ⇌ a polycistronic tRNA precursor + a tRNA precursor with a 5' extension and a long 3' trailer  (intracellular)
   Genes: MetaCyc_GHYX_1706_MONOMER or MetaCyc_GHYX_1981_MONOMER or MetaCyc_GHYX_2114_MONOMER

710. RXN0-7023
   RNase R degradation substrate RNA: + H2O ⇌ a nucleoside monophosphate + a diribonucleotide:  (intracellular)
   Genes: MetaCyc_GHYX_491_MONOMER

711. MNXR61639_i, EC 3.1.13.3
   H2O + oligonucleotide ⇌ a nucleoside monophosphate  (intracellular)
   Genes: MetaCyc_GHYX_474_MONOMER

712. MNXR36848_i, EC 3.1.13.1
   a nucleoside monophosphate ⇌ RNase II degradation substrate mRNA  (intracellular)
   Genes: MetaCyc_GHYX_1981_MONOMER or MetaCyc_GHYX_2114_MONOMER or MetaCyc_GHYX_2410_MONOMER

713. MNXR38004_i, EC 3.1.13.1
   a nucleoside monophosphate ⇌ mutated tRNA  (intracellular)
   Genes: MetaCyc_GHYX_2410_MONOMER

714. MNXR61634_i, EC 3.1.11.1
   H2O + DNA ⇌ DNA + a nucleoside monophosphate  (intracellular)
   Genes: MetaCyc_GHYX_2961_MONOMER

715. MNXR36846_i, EC 3.1.11.2
   DNA ⇌ DNA + a nucleoside monophosphate  (intracellular)
   Genes: MetaCyc_GHYX_2474_MONOMER

716. MNXR61655_i, EC 3.1.26.4
   H2O + a RNA-DNA hybrid ⇌ DNA + a nucleoside monophosphate  (intracellular)
   Genes: MetaCyc_GHYX_860_MONOMER

717. MNXR61637_i, EC 3.1.11.6
   H2O + single-stranded DNA ⇌ a single-stranded oligodeoxyribonucleotide + a nucleoside monophosphate  (intracellular)
   Genes: MetaCyc_GHYX_1036_MONOMER or MetaCyc_GHYX_3444_MONOMER

718. MNXR55353_i, EC 6.2.1.3
   diphosphate(3-) + (Z)-15-tetracosenoyl-CoA + AMP ⇌ CoA + ATP + nervonate  (intracellular)
   Genes: MetaCyc_GHYX_2508_MONOMER or MetaCyc_GHYX_3806_MONOMER

719. RXN66-484
   pristanate + CoA + ATP ⇌ pristanoyl-CoA + diphosphate(3-) + AMP  (intracellular)
   Genes: MetaCyc_GHYX_2508_MONOMER or MetaCyc_GHYX_3806_MONOMER

720. RXN66-480
   phytenate: C20H37O2 + ATP + CoA ⇌ phytenoyl-CoA: C41H68N7O17P3S + AMP + diphosphate(3-)  (intracellular)
   Genes: MetaCyc_GHYX_2508_MONOMER or MetaCyc_GHYX_3806_MONOMER

721. MNXR21418_i, EC 2.7.7.80
   a carboxy-adenylated small subunit of molybdopterin synthase + diphosphate(3-) ⇌ a small subunit of molybdopterin synthase + ATP  (intracellular)

722. MNXR63502_i, EC 2.7.7.75
   H(+) + ATP + molybdopterin(3-) ⇌ diphosphate(3-) + adenylyl-molybdopterin  (intracellular)
   Genes: MetaCyc_GHYX_701_MONOMER

723. adenylyl-molybdopterin:molybdate molybdate transferase (AMP-forming) (MNXR61222_i), EC 2.10.1.1
   H(+) + molybdic acid + adenylyl-molybdopterin ⇌ 3 H(+) + AMP + H2O + MoO2-molybdopterin cofactor  (intracellular)
   Genes: MetaCyc_GHYX_1498_MONOMER

724. MNXR1994_i, EC 6.2.1.3
   caprate + CoA + ATP ⇌ diphosphate(3-) + AMP + decanoyl-CoA  (intracellular)
   Genes: MetaCyc_GHYX_2508_MONOMER or MetaCyc_GHYX_3806_MONOMER

725. MNXR62726_i, EC 6.2.1.3
   diphosphate(3-) + AMP + eicosapentaenoyl-CoA ⇌ CoA + all-cis-5,8,11,14,17-icosapentaenoate + ATP  (intracellular)
   Genes: MetaCyc_GHYX_2508_MONOMER or MetaCyc_GHYX_3806_MONOMER

726. MNXR62670_i, EC 6.2.1.3
   2 H(+) + 3-oxocholest-4-en-26-oate + CoA + ATP ⇌ diphosphate(3-) + AMP + 3-oxocholest-4-en-26-oyl-CoA  (intracellular)
   Genes: MetaCyc_GHYX_2508_MONOMER or MetaCyc_GHYX_3806_MONOMER

727. MNXR55347_i, EC 6.2.1.3
   diphosphate(3-) + AMP + α-linolenoyl-CoA ⇌ CoA + ATP + alpha-linolenate  (intracellular)
   Genes: MetaCyc_GHYX_2508_MONOMER or MetaCyc_GHYX_3806_MONOMER

728. MNXR22341_i, EC 6.2.1.3
   diphosphate(3-) + AMP + 3-[(3aS,4S,7aS)-7a-methyl-1,5-dioxo-octahydro-1H-inden-4-yl]propanoyl-CoA ⇌ CoA + ATP + 9,17-dioxo-1,2,3,4,10,19-hexanorandrostan-5-oate  (intracellular)
   Genes: MetaCyc_GHYX_2508_MONOMER or MetaCyc_GHYX_3806_MONOMER

729. MNXR9934_i, EC 3.5.4.25, 3.6.1.-, 3.6.1.19, 3.6.1.55, 3.6.1.56
   H2O + 8-oxo-GTP ⇌ H(+) + diphosphate(3-) + 8-oxo-GMP  (intracellular)

730. MNXR63932_i, EC 2.7.7.41
   H(+) + a 1,2-diacylglycerol-3-phosphate + CTP(3-) ⇌ diphosphate(3-) + a CDP-2,3,4-saturated-diacylglycerol  (intracellular)
   Genes: MetaCyc_GHYX_852_MONOMER

731. MNXR62071_i, EC 2.7.7.19
   ATP + messenger RNA ⇌ diphosphate(3-) + messenger RNA  (intracellular)
   Genes: MetaCyc_GHYX_822_MONOMER

732. MNXR64146_i, EC 6.2.1.-
   diphosphate(3-) + AMP + a (R)-2-hydroxy straight chain 2,3,4-saturated fatty acyl CoA ⇌ CoA + ATP + a (R)-2-hydroxy straight chain 2,3,4-saturated fatty acid  (intracellular)

733. ATP:nucleoside-diphosphate phosphotransferase (MNXR8314_i), EC 2.7.4.6
   H(+) + ATP + ribonucleoside diphosphate ⇌ ribonucleoside triphosphate + ADP  (intracellular)
   Genes: MetaCyc_GHYX_3456_MONOMER

734. 2'-Deoxyribonucleoside diphosphate:oxidized-thioredoxin 2'-oxidoreductase (MNXR7457_i), EC 1.17.4.1
   thioredoxin + ribonucleoside diphosphate ⇌ thioredoxin disulfide + H2O + 2'-deoxyribonucleoside diphosphate  (intracellular)
   Genes: MetaCyc_GHYX_3519_MONOMER or MetaCyc_GHYX_3112_MONOMER or MetaCyc_GHYX_3113_MONOMER or MetaCyc_GHYX_3518_MONOMER

735. MNXR61958_i, EC 2.3.2.2
   5-L-glutamyl amino acid + a peptide ⇌ a (5-L-glutamyl)-L-peptide + an L-amino acid  (intracellular)
   Genes: MetaCyc_GHYX_900_MONOMER or MetaCyc_GHYX_4331_MONOMER or MetaCyc_GHYX_4617_MONOMER

736. MNXR61750_i, EC 3.4.13.19
   dipeptide ⇌ 2 an L-amino acid  (intracellular)
   Genes: MetaCyc_GHYX_4444_MONOMER

737. MNXR61746_i, EC 3.4.11.4
   H2O + tripeptide ⇌ an L-amino acid + dipeptide  (intracellular)
   Genes: MetaCyc_GHYX_1743_MONOMER

738. MNXR61739_i, EC 3.4.11.1, 3.4.11.14, 3.4.11.16, 3.4.11.9, 3.4.16.5, 3.4.17.1, 3.4.17.18, 3.4.17.19
   H2O + a peptide ⇌ an L-amino acid + a peptide  (intracellular)
   Genes: MetaCyc_GHYX_4057_MONOMER or MetaCyc_GHYX_3733_MONOMER or MetaCyc_GHYX_2085_MONOMER

739. MNXR61741_i, EC 3.4.11.-, 3.4.11.13, 3.4.11.22, 3.4.11.23
   H2O + protein polypeptide chain ⇌ an L-amino acid + a peptide  (intracellular)
   Genes: MetaCyc_GHYX_3461_MONOMER

740. MNXR61745_i, EC 3.4.11.19
   H2O + a protein with N-terminal D-amino acid ⇌ a peptide + a D-amino acid  (intracellular)
   Genes: MetaCyc_GHYX_4452_MONOMER

741. MNXR61783_i, EC 3.4.21.83, 3.4.24.16, 3.4.24.70
   oligopeptide ⇌ a peptide  (intracellular)
   Genes: MetaCyc_GHYX_4408_MONOMER or MetaCyc_GHYX_853_MONOMER or MetaCyc_GHYX_2057_MONOMER or MetaCyc_GHYX_2479_MONOMER or MetaCyc_GHYX_3027_MONOMER or MetaCyc_GHYX_2553_MONOMER

742. MNXR61742_i, EC 3.4.11.15, 3.4.11.20, 3.4.11.21, 3.4.11.3, 3.4.11.6, 3.4.18.1, 3.4.21.-, 3.4.21.1, 3.4.21.10, 3.4.21.100, 3.4.21.102, 3.4.21.103, 3.4.21.106, 3.4.21.107, 3.4.21.108, 3.4.21.109, 3.4.21.112, 3.4.21.117, 3.4.21.118, 3.4.21.12, 3.4.21.19, 3.4.21.2, 3.4.21.20, 3.4.21.25, 3.4.21.26, 3.4.21.3, 3.4.21.34, 3.4.21.35, 3.4.21.36, 3.4.21.37, 3.4.21.39, 3.4.21.4, 3.4.21.48, 3.4.21.49, 3.4.21.50, 3.4.21.53, 3.4.21.57, 3.4.21.59, 3.4.21.61, 3.4.21.62, 3.4.21.63, 3.4.21.64, 3.4.21.65, 3.4.21.66, 3.4.21.67, 3.4.21.70, 3.4.21.71, 3.4.21.76, 3.4.21.78, 3.4.21.79, 3.4.21.80, 3.4.21.81, 3.4.21.82, 3.4.21.90, 3.4.21.91, 3.4.21.92, 3.4.21.93, 3.4.21.94, 3.4.21.96, 3.4.21.97, 3.4.21.99, 3.4.22.1, 3.4.22.10, 3.4.22.15, 3.4.22.16, 3.4.22.2, 3.4.22.25, 3.4.22.27, 3.4.22.3, 3.4.22.30, 3.4.22.31, 3.4.22.32, 3.4.22.33, 3.4.22.34, 3.4.22.35, 3.4.22.37, 3.4.22.38, 3.4.22.39, 3.4.22.41, 3.4.22.42, 3.4.22.43, 3.4.22.44, 3.4.22.46, 3.4.22.47, 3.4.22.48, 3.4.22.50, 3.4.22.51, 3.4.22.52, 3.4.22.6, 3.4.22.67, 3.4.22.7, 3.4.22.8, 3.4.23.1, 3.4.23.12, 3.4.23.16, 3.4.23.18, 3.4.23.19, 3.4.23.2, 3.4.23.20, 3.4.23.21, 3.4.23.22, 3.4.23.23, 3.4.23.24, 3.4.23.25, 3.4.23.26, 3.4.23.28, 3.4.23.29, 3.4.23.3, 3.4.23.30, 3.4.23.31, 3.4.23.32, 3.4.23.34, 3.4.23.40, 3.4.23.41, 3.4.23.42, 3.4.23.44, 3.4.23.47, 3.4.23.49, 3.4.23.5, 3.4.24.1, 3.4.24.11, 3.4.24.12, 3.4.24.15, 3.4.24.17, 3.4.24.18, 3.4.24.20, 3.4.24.21, 3.4.24.22, 3.4.24.23, 3.4.24.24, 3.4.24.25, 3.4.24.26, 3.4.24.27, 3.4.24.28, 3.4.24.29, 3.4.24.30, 3.4.24.31, 3.4.24.33, 3.4.24.34, 3.4.24.35, 3.4.24.36, 3.4.24.37, 3.4.24.38, 3.4.24.39, 3.4.24.40, 3.4.24.41, 3.4.24.42, 3.4.24.43, 3.4.24.44, 3.4.24.45, 3.4.24.46, 3.4.24.47, 3.4.24.48, 3.4.24.49, 3.4.24.50, 3.4.24.51, 3.4.24.52, 3.4.24.53, 3.4.24.54, 3.4.24.6, 3.4.24.60, 3.4.24.61, 3.4.24.62, 3.4.24.63, 3.4.24.65, 3.4.24.66, 3.4.24.67, 3.4.24.69, 3.4.24.72, 3.4.24.73, 3.4.24.74, 3.4.24.78, 3.4.24.81, 3.4.24.83, 3.4.24.85, 3.4.25.1, 5.3.4.1
   protein polypeptide chain ⇌ a peptide  (intracellular)
   Genes: MetaCyc_GHYX_4148_MONOMER or MetaCyc_GHYX_1053_MONOMER or MetaCyc_GHYX_853_MONOMER or MetaCyc_GHYX_2057_MONOMER or MetaCyc_GHYX_2479_MONOMER or MetaCyc_GHYX_3027_MONOMER or MetaCyc_GHYX_3236_MONOMER or MetaCyc_GHYX_1051_MONOMER

743. MNXR61809_i, EC 3.4.24.57
   H2O + a O-sialoglycoprotein ⇌ a peptide  (intracellular)
   Genes: MetaCyc_GHYX_3966_MONOMER

744. MNXR61767_i, EC 3.4.19.3, 3.4.19.6
   H2O + a 5-oxoprolyl-peptide ⇌ a peptide + 5-oxo-L-prolinate  (intracellular)
   Genes: MetaCyc_GHYX_1343_MONOMER

745. MNXR61807_i, EC 3.4.24.-, 3.4.24.55, 3.4.24.76, 3.4.24.77
   H2O + protein polypeptide chain ⇌ a peptide  (intracellular)
   Genes: MetaCyc_GHYX_853_MONOMER or MetaCyc_GHYX_2057_MONOMER or MetaCyc_GHYX_2479_MONOMER or MetaCyc_GHYX_3027_MONOMER or MetaCyc_GHYX_3666_MONOMER

746. MNXR61806_i, EC 3.4.24.32, 3.5.1.28
   H2O + peptidoglycan ⇌ N-acetylmuramate + a peptide  (intracellular)
   Genes: MetaCyc_GHYX_1532_MONOMER or MetaCyc_GHYX_481_MONOMER or MetaCyc_GHYX_3661_MONOMER

747. MNXR61756_i, EC 3.4.14.2, 3.4.14.4, 3.4.15.1, 3.4.15.4, 3.4.15.5
   H2O + oligopeptide ⇌ a peptide + dipeptide  (intracellular)
   Genes: MetaCyc_GHYX_2332_MONOMER

748. MNXR61786_i, EC 3.4.21.89
   H2O + a peptide with a leader sequence ⇌ a leader sequence + a peptide  (intracellular)
   Genes: MetaCyc_GHYX_3489_MONOMER

749. MNXR61801_i, EC 3.4.23.43
   a cleaved type IV prepillin + a peptide ⇌ a type IV prepillin  (intracellular)
   Genes: MetaCyc_GHYX_3668_MONOMER or MetaCyc_GHYX_3669_MONOMER or MetaCyc_GHYX_3670_MONOMER or MetaCyc_GHYX_766_MONOMER

750. MNXR22348_i
   NADH(2-) + H2O ⇌ (6S)-6beta-hydroxy-1,4,5,6-tetrahydronicotinamide adenine dinucleotide  (intracellular)

751. MNXR22349_i
   NADH(2-) + H2O ⇌ (6R)-6beta-hydroxy-1,4,5,6-tetrahydronicotinamide adenine dinucleotide  (intracellular)

752. MNXR62024_i, EC 1.3.8.-
   H(+) + isobutyryl-CoA + FAD ⇌ H(+) + FADH2 + methylacrylyl-CoA  (intracellular)

753. MNXR62029_i, EC 4.2.1.17
   H2O + methylacrylyl-CoA ⇌ 3-hydroxy-2-methylpropanoyl-CoA(4-)  (intracellular)
   Genes: MetaCyc_GHYX_2414_MONOMER

754. 3-Hydroxy-2-methylpropanoyl-CoA hydrolase (MNXR5724_i), EC 3.1.2.4
   H(+) + CoA + 3-hydroxy-2-isobutyrate ⇌ 3-hydroxy-2-methylpropanoyl-CoA(4-) + H2O  (intracellular)

755. MNXR9881_i, EC 3.6.1.5
   2 H2O + CTP(3-) ⇌ H(+) + 2 H(+) + CMP + 2 phosphate  (intracellular)

756. MNXR22554_i, EC 3.5.3.1
   H(+) + urea + L-canaline ⇌ L-canavanine + H2O  (intracellular)
   Genes: MetaCyc_GHYX_2799_MONOMER

757. MNXR24752_i, EC 3.1.1.1
   H(+) + methanol + salicylate ⇌ methyl salicylate + H2O  (intracellular)
   Genes: MetaCyc_GHYX_2080_MONOMER or MetaCyc_GHYX_4432_MONOMER or MetaCyc_GHYX_4307_MONOMER

758. MNXR62209_i, EC 3.1.1.1
   H2O + methyl (-)-jasmonate ⇌ H(+) + methanol + jasmonate  (intracellular)
   Genes: MetaCyc_GHYX_2080_MONOMER or MetaCyc_GHYX_4432_MONOMER or MetaCyc_GHYX_4307_MONOMER